AGORA2 Acinetobacter baumannii Naval 81: Citric acid cycle
Organism: Acinetobacter baumannii Naval 81
19 reactions and 22 genes.

1. succinate dehyrdogenase (SUCD4), EC 1.3.99.1
   FADH2 + Ubiquinone-8 <-> FAD + Ubiquinol-8  (cytosol)
   Genes: (ACINNAV81_RS14385 and ACINNAV81_RS14380) or ACINNAV81_RS14395 or ACINNAV81_RS14390

2. 3-Carboxy-1-hydroxypropyl-ThPP:lipoamide (3CARLPDH), EC 1.2.4.2
   3-Carboxy-1-hydroxypropyl-ThPP + lipoamide <-> S-Succinyldihydrolipoamide + Thiamine diphosphate  (cytosol)
   Genes: 903898.3.2060_13.peg or 903898.3.2061_12.peg or 903898.3.2062_11.peg

3. 2-oxoglutarate dehydrogenase (r0163c), EC 1.2.4.2
   2-Oxoglutarate + H+ + Thiamine diphosphate -> 3-Carboxy-1-hydroxypropyl-ThPP + CO2  (cytosol)
   Genes: 903898.3.2060_13.peg or 903898.3.2061_12.peg or 903898.3.2062_11.peg

4. aconitase (half-reaction A, Citrate hydro-lyase) (ACONTa), EC 4.2.1.3
   Citrate <-> cis-Aconitate + H2O  (cytosol)
   Genes: ACINNAV81_RS11140 or (ACINNAV81_RS11140 and ACINNAV81_RS20870)

5. aconitase (half-reaction B, Isocitrate hydro-lyase) (ACONTb), EC 4.2.1.3
   cis-Aconitate + H2O <-> Isocitrate  (cytosol)
   Genes: ACINNAV81_RS11140 or (ACINNAV81_RS11140 and ACINNAV81_RS20870)

6. Isocitrate Dehydrogenase (NADP) (ICDHy), EC 1.1.1.42
   Isocitrate + NADP+ -> 2-Oxoglutarate + CO2 + NADPH  (cytosol)
   Genes: 903898.3.1795_7.peg or 903898.3.1861_10.peg or 903898.3.1861_10.peg

7. Isocitrate lyase (ICL), EC 4.1.3.1
   Isocitrate -> glyoxylate + Succinate  (cytosol)
   Genes: 903898.3.1331_41.peg

8. succinate dehydrogenase (SUCD1i)
   FAD + Succinate -> FADH2 + Fumarate  (cytosol)

9. fumarate reductase (FRD7), EC 1.3.99.1
   Fumarate + Ubiquinol-8 -> Ubiquinone-8 + Succinate  (cytosol)

10. succinate dehydrogenase (irreversible) (SUCDi), EC 1.3.5.2
   Ubiquinone-8 + Succinate -> Fumarate + Ubiquinol-8  (cytosol)
   Genes: 903898.3.2066_33.peg or 903898.3.2067_29.peg

11. Fumarase (FUM), EC 4.2.1.2
   Fumarate + H2O <-> L-malate  (cytosol)
   Genes: 903898.3.3550_36.peg or 903898.3.358_34.peg

12. (S)-Malate:FAD oxidoreductase, irreversible (MALFADOi)
   FAD + L-malate -> FADH2 + Oxaloacetate  (cytosol)
   Genes: ACINNAV81_RS22565

13. citrate synthase (CS), EC 2.3.3.1, 2.3.3.16, 2.3.3.3
   Acetyl-CoA + H2O + Oxaloacetate -> Citrate + CoA + H+  (cytosol)

14. Oxaloacetate synthase, reversible (OAASr), EC 2.3.3.1, 2.3.3.3, 4.1.3.7
   Citrate + CoA + H+ <-> Acetyl-CoA + H2O + Oxaloacetate  (cytosol)
   Genes: 903898.3.2068.peg

15. Malate Dehydrogenase (MDH), EC 1.1.1.299, 1.1.1.37
   L-malate + NAD+ <-> H+ + NADH + Oxaloacetate  (cytosol)
   Genes: 903898.3.850_38.peg

16. malic enzyme (NAD) (ME1), EC 1.1.1.38
   L-malate + NAD+ -> CO2 + NADH + Pyruvate  (cytosol)
   Genes: ACINNAV81_RS19065

17. succinate dehydrogenase (irreversible) (menaquinone8) (SUCDimq)
   Menaquinone 8 + Succinate -> Fumarate + Menaquinol 8  (cytosol)
   Genes: 903898.3.2066_33.peg or 903898.3.2067_29.peg

18. succinyl-CoA synthetase (ADP-forming) (SUCOAS), EC 6.2.1.5
   ATP + CoA + Succinate <-> ADP + phosphate + Succinyl-CoA  (cytosol)
   Genes: 903898.3.2058_20.peg or 903898.3.2059_21.peg

19. succinyl-CoA:enzyme N6-(dihydrolipoyl)lysine S-succinyltransferase, irreversible (r0556ci)
   dihydrolipoamide + Succinyl-CoA -> S-Succinyldihydrolipoamide + CoA  (cytosol)
   Genes: 903898.3.2060_13.peg or 903898.3.2061_12.peg or 903898.3.2062_11.peg